One subsystem of AGORA2 Enterococcus faecium VAN 345, a genome-scale metabolic model of Enterococcus faecium VAN 345, version 2.01: 18 reactions and 19 genes.

1. acetaldehyde dehydrogenase (acetylating), EC 1.2.1.10
   Acetaldehyde + CoA + NAD+ ⇌ Acetyl-CoA + H+ + NADH  (cytosol)
   Genes: SM3_RS05310
   MetaNetX MNXR353

2. Acetyl-CoA:carbon-dioxide ligase (ADP-forming), EC 6.4.1.2
   Acetyl-CoA + Carboxybiotin-carboxyl-carrier protein → Holocarboxylase (biotin covalent bound to Lys residue of apoC) + Malonyl-CoA  (cytosol)
   Genes: SM3_RS08965 and SM3_RS08970
   MetaNetX MNXR48676

3. Pyruvate-flavodoxin oxidoreductase (EC 1.2.7.-), EC 1.2.7.1
   Acetyl-CoA + CO2 + Reduced ferredoxin ⇌ CoA + Oxidized ferredoxin + H+ + Pyruvate  (cytosol)
   Genes: SM3_RS13470
   MetaNetX MNXR84837

4. D-Lactate Dehydrogenase, EC 1.1.1.28
   D-lactate + NAD+ ⇌ H+ + NADH + Pyruvate  (cytosol)
   Genes: SM3_RS04110 or SM3_RS15565
   Rhea 16372; KEGG R00704; MetaNetX MNXR101037

5. pyruvate formate lyase, EC 2.3.1.54
   CoA + Pyruvate → Acetyl-CoA + Formate  (cytosol)
   Genes: SM3_RS15715 or SM3_RS15710
   MetaNetX MNXR4175

6. phosphotransacetylase, EC 2.3.1.8
   Acetyl-CoA + phosphate ⇌ Acetyl phosphate + CoA  (cytosol)
   Genes: SM3_RS11335
   MetaNetX MNXR4502

7. acetate kinase, EC 2.7.2.1
   Acetate + ATP ⇌ Acetyl phosphate + ADP  (cytosol)
   Genes: SM3_RS05670
   MetaNetX MNXR390

8. pyruvate oxidase, EC 1.2.3.3
   H+ + O2 + phosphate + Pyruvate → Acetyl phosphate + CO2 + Hydrogen peroxide  (cytosol)
   Genes: SM3_RS04340
   MetaNetX MNXR4372

9. alcohol dehydrogenase (glycerol), EC 1.1.1.1
   D-Glyceraldehyde + H+ + NADH ⇌ Glycerol + NAD+  (cytosol)
   Genes: SM3_RS05310
   MetaNetX MNXR68334

10. Dihydroxyacetone phosphotransferase, EC 2.7.1.121
   glycerone + Phosphoenolpyruvate → Dihydroxyacetone phosphate + Pyruvate  (cytosol)
   Genes: SM3_RS10095 or SM3_RS10095 or SM3_RS10105 or SM3_RS10100
   MetaNetX MNXR1539

11. Methylglyoxal Synthase, EC 4.2.3.3
   Dihydroxyacetone phosphate → methylglyoxal + phosphate  (cytosol)
   Genes: SM3_RS06615
   Rhea 17940; KEGG R01016; MetaNetX MNXR101551

12. Lactoylglutathione Lyase, EC 4.4.1.5
   Reduced glutathione + methylglyoxal → (R)-S-lactoylglutathionate(1-)  (cytosol)
   Genes: SM3_RS11765
   Rhea 19072; KEGG R02530; MetaNetX MNXR100355

13. Hydroxyacylglutathione Hydrolase, EC 3.1.2.6
   H2O + (R)-S-lactoylglutathionate(1-) → Reduced glutathione + H+ + D-lactate  (cytosol)
   Genes: SM3_RS15215
   Rhea 25248; KEGG R01736; MetaNetX MNXR100353

14. D-Lactate dehydrogenase irreversible, EC 1.1.2.4, 1.1.2.5
   2 Ferricytochrome c + D-lactate → 2 Ferrocytochrome C + 2 H+ + Pyruvate  (cytosol)
   Genes: SM3_RS15565 or SM3_RS04110
   MetaNetX MNXR68632

15. D-lactate dehydrogenase, EC 1.1.2.4
   D-lactate + Ubiquinone-8 → Pyruvate + Ubiquinol-8  (cytosol)
   Genes: SM3_RS04110 or SM3_RS15565
   MetaNetX MNXR69308

16. L-Lactate dehydrogenase, irreversible
   2 Ferricytochrome c + L-lactate → 2 Ferrocytochrome C + 2 H+ + Pyruvate  (cytosol)
   Genes: SM3_RS07525 or SM3_RS14635

17. L-Lactate dehydrogenase (ubiquinone), EC 1.1.2.3
   L-lactate + Ubiquinone-8 → Pyruvate + Ubiquinol-8  (cytosol)
   Genes: SM3_RS07525 or SM3_RS14635
   MetaNetX MNXR55668

18. L-Lactate dehydrogenase (menaquinone), EC 1.1.2.3
   L-lactate + Menaquinone 8 → Menaquinol 8 + Pyruvate  (cytosol)
   Genes: SM3_RS14635 or SM3_RS07525
   MetaNetX MNXR69304

Genes: SM3_RS05310, SM3_RS08965, SM3_RS08970, SM3_RS05670, SM3_RS10095, SM3_RS10105, SM3_RS10100, SM3_RS15565, SM3_RS04110, SM3_RS15215, SM3_RS11765, SM3_RS07525, SM3_RS14635, SM3_RS06615, SM3_RS15715, SM3_RS15710, SM3_RS13470, SM3_RS11335, SM3_RS04340

Subsystem: Pyruvate metabolism